Cardiolipin Biosynthesis CL(13:0/i-15:0/16:0/i-18:0) (SMP0197752)

Organism: Homo sapiens
Category: Metabolite Pathway / Metabolic

Description:
Cardiolipin (CL) is an important component of the inner mitochondrial membrane where it constitutes about 20% of the total lipid composition. It is essential for the optimal function of numerous enzymes that are involved in mitochondrial energy metabolism (Wikipedia). Cardiolipin biosynthesis occurs mainly in the mitochondria, but there also exists an alternative synthesis route for CDP-diacylglycerol that takes place in the endoplasmic reticulum. This second route may supplement this pathway. All membrane-localized enzymes are coloured dark green in the image. First, dihydroxyacetone phosphate (or glycerone phosphate) from glycolysis is used by the cytosolic enzyme glycerol-3-phosphate dehydrogenase [NAD(+)] to synthesize sn-glycerol 3-phosphate. Second, the mitochondrial outer membrane enzyme glycerol-3-phosphate acyltransferase esterifies an acyl-group to the sn-1 position of sn-glycerol 3-phosphate to form 1-acyl-sn-glycerol 3-phosphate (lysophosphatidic acid or LPA). Third, the enzyme 1-acyl-sn-glycerol-3-phosphate acyltransferase converts LPA into phosphatidic acid (PA or 1,2-diacyl-sn-glycerol 3-phosphate) by esterifying an acyl-group to the sn-2 position of the glycerol backbone. PA is then transferred to the inner mitochondrial membrane to continue cardiolipin synthesis. Fourth, magnesium-dependent phosphatidate cytidylyltransferase catalyzes the conversion of PA into CDP-diacylglycerol. Fifth, CDP-diacylglycerol--glycerol-3-phosphate 3-phosphatidyltransferase synthesizes phosphatidylglycerophosphate (PGP). Sixth, phosphatidylglycerophosphatase and protein-tyrosine phosphatase dephosphorylates PGP to form phosphatidylglycerol (PG). Last, cardiolipin synthase catalyzes the synthesis of cardiolipin by transferring a phosphatidyl group from a second CDP-diacylglycerol to PG. It requires a divalent metal cation cofactor.

Reactions among these elements:
1. Dihydroxyacetone phosphate + NADH => Glycerol 3-phosphate + NAD; enzyme: Glycerol-3-phosphate dehydrogenase [NAD(+)], cytoplasmic (GPD1)

Proteins:
Glycerol-3-phosphate dehydrogenase [NAD(+)], cytoplasmic (GPD1, P21695); 1-Acyl-sn-glycerol-3-phosphate acyltransferase epsilon (AGPAT5, Q9NUQ2); Phosphatidate cytidylyltransferase 2 (CDS2, O95674); CDP-diacylglycerol--glycerol-3-phosphate 3-phosphatidyltransferase, mitochondrial (PGS1, Q32NB8); Phosphatidylglycerophosphatase and protein-tyrosine phosphatase 1 (PTPMT1, Q8WUK0); Cardiolipin synthase (CRLS1, Q9UJA2); Glycerol-3-phosphate acyltransferase

Genes in the diagram:
GPAM

Metabolites:
Coenzyme A; Cytidine monophosphate; Cytidine triphosphate; Dihydroxyacetone phosphate; Glycerol 3-phosphate; Hydrogen Ion; Isopentadecanoyl-CoA; NAD; NADH; PG(16:0/16:0); Phosphate; Pyrophosphate; Tridecanoyl-CoA; Water

References:
PMID 16678169, PMID 21173190, PMID 22409430, PMID 18238778, PMID 16460752, PMID 24549054, PMID 7772607, PMID 14702039, PMID 17974005